EMBL GEMs Clostridium pasteurianum GL11: Glycine and Serine Metabolism
Organism: Clostridium pasteurianum GL11
7 reactions and 11 genes.
The model file names no subsystems; reactions are grouped by the subsystem or pathway that their identifiers have in BiGG, VMH, KEGG or MetaCyc, so a group may be only a fragment of its pathway.

1. D-serine dehydrogenase
   NADP+ + D-Serine <-> 2-Aminomalonate semialdehyde + H+ + NADPH  (cytosol)

2. L-serine dehydrogenase, EC 1.1.1.276
   NADP+ + L-Serine <-> 2-Aminomalonate semialdehyde + H+ + NADPH  (cytosol)
   Genes: WP_066020015.1

3. Phosphoglycerate dehydrogenase, EC 1.1.1.95
   3-Phospho-D-glycerate + NAD+ -> 3-Phosphohydroxypyruvate + H+ + NADH  (cytosol)
   Genes: WP_066020151.1 or WP_066021233.1 or WP_066021723.1

4. Phosphoserine transaminase, EC 2.6.1.52
   3-Phosphohydroxypyruvate + L-Glutamate -> 2-Oxoglutarate + O-Phospho-L-serine  (cytosol)
   Genes: WP_066021234.1

5. Phosphoserine phosphatase (L-serine), EC 3.1.3.3
   H2O + O-Phospho-L-serine -> Phosphate + L-Serine  (cytosol)
   Genes: WP_066020763.1 or WP_066020988.1 or WP_066022663.1

6. Glycine hydroxymethyltransferase, reversible, EC 2.1.2.1
   L-Serine + 5,6,7,8-Tetrahydrofolate <-> Glycine + H2O + 5,10-Methylenetetrahydrofolate  (cytosol)
   Genes: WP_066022628.1

7. L-serine deaminase, EC 4.3.1.19
   L-Serine -> Ammonium + Pyruvate  (cytosol)
   Genes: WP_066020580.1 and WP_066020581.1

Genes: WP_066022628.1, WP_066020015.1, WP_066020151.1, WP_066021233.1, WP_066021723.1, WP_066021234.1, WP_066020763.1, WP_066020988.1, WP_066022663.1, WP_066020580.1, WP_066020581.1